Inositol phosphate metabolism in Paraprevotella clara YIT 11840
Subsystem of AGORA 1.03 Paraprevotella clara YIT 11840, a genome-scale metabolic model of Paraprevotella clara YIT 11840. It holds 3 reactions and 1 gene.

- H2O + 1D-myo-inositol 1-phosphate(2-) -> myo-inositol + phosphate in the cytosol. Myo-Inositol 1-Phosphatase (EC 3.1.3.25), encoded by g.27713.CDS.3294.
- H2O + 1D-myo-inositol 3-phosphate(2-) -> myo-inositol + phosphate in the cytosol. Myo-Inositol 3-Phosphatase (EC 3.1.3.25), encoded by g.27713.CDS.3294.
- H2O + 1D-myo-inositol 4-phosphate(2-) -> myo-inositol + phosphate in the cytosol. Myo-Inositol 4-Phosphatase (EC 3.1.3.25), encoded by g.27713.CDS.3294.